Path2Models BMID000000140859: N-Glycan biosynthesis
Organism: Tannerella forsythia (strain ATCC 43037 / JCM 10827 / FDC 338)
1 reaction and 2 genes.
The model assigns no subsystems; reactions are grouped by the KEGG pathway of their KEGG reaction, so a group may be only a fragment of its pathway. Arrows are two-way because the pipeline did not curate directions.

reaction | equation | compartment | EC | gene rule | PMID
MNXR59218_i: GDPmannose:dolichyl-phosphate O-beta-D-mannosyltransferase | H(+) + GDP-alpha-D-mannose + Dolichyl phosphate <=> Dolichyl phosphate D-mannose + GDP(2-) | intracellular | 2.4.1.83 | BFO_RS09425 or BFO_RS10890 | -

Genes: BFO_RS09425, BFO_RS10890